# Metabolic pathways - Niveispirillum cyanobacteriorum (part 3 of 9)
KEGG pathway ncb01100
Organism: Niveispirillum cyanobacteriorum (Prokaryotes > Bacteria > Alphaproteobacteria > Niveispirillum)
Derived from the reference map by orthology, which does not show that the pathway is active here.

Pyrimidine deoxyribonucleotide biosynthesis, UDP => dTTP (module M00938, complete in this genome)
Step 2: dUDP <=> dUTP. Reaction R02331 (C0V82_13400), as in step 8 of module M00053.
Step 3: dUTP <=> dUMP. dUTP + H2O <=> dUMP + Diphosphate (R02100, EC 3.6.1.23). Catalysed by dUTP diphosphatase: C0V82_09845.
Step 4: dUMP <=> dTMP. dUMP + 5,10-Methylenetetrahydrofolate <=> Dihydrofolate + dTMP (R02101, EC 2.1.1.45). Catalysed by thymidylate synthase: thyA (C0V82_08215).
Step 5: dTMP <=> dTDP. ATP + dTMP <=> ADP + dTDP (R02094, EC 2.7.4.9). Catalysed by dTMP kinase: C0V82_04145.
Step 6: dTDP <=> dTTP. ATP + dTDP <=> ADP + dTTP (R02093, EC 2.7.4.6). Catalysed by nucleoside-diphosphate kinase: C0V82_13400.

Adenine ribonucleotide degradation, AMP => Urate (module M00958, complete in this genome)
Step 1: AMP <=> IMP. Reaction R00181. No gene is listed for this step.
Step 2: IMP <=> Inosine. IMP + H2O <=> Inosine + Orthophosphate (R01126, EC 3.1.3.5). Catalysed by 5'/3'-nucleotidase: C0V82_03800, C0V82_04105.
Step 3: From the substrate of step 1: AMP <=> Adenosine. AMP + H2O <=> Adenosine + Orthophosphate (R00183, EC 3.1.3.5). Catalysed by 5'/3'-nucleotidase: C0V82_03800, C0V82_04105.
Step 4: Adenosine <=> Inosine. Adenosine + H2O <=> Inosine + Ammonia (R01560, EC 3.5.4.4). Catalysed by purine-nucleoside/S-methyl-5'-thioadenosine phosphorylase / adenosine deaminase: C0V82_00980.
Step 5: Inosine <=> Hypoxanthine. Inosine + Orthophosphate <=> Hypoxanthine + alpha-D-Ribose 1-phosphate (R01863, EC 2.4.2.1). Catalysed by purine-nucleoside/S-methyl-5'-thioadenosine phosphorylase / adenosine deaminase: C0V82_00980.
Step 6: Hypoxanthine <=> Xanthine. Hypoxanthine + NAD+ + H2O <=> Xanthine + NADH + H+ (R01768, EC 1.17.1.4). Catalysed by xanthine dehydrogenase small subunit: xdhA (C0V82_24780); xanthine dehydrogenase large subunit: xdhB (C0V82_24785).
Step 7: Xanthine <=> Urate. Xanthine + NAD+ + H2O <=> Urate + NADH + H+ (R02103, EC 1.17.1.4). Catalysed by xanthine dehydrogenase small subunit: xdhA; xanthine dehydrogenase large subunit: xdhB.

Spirilloxanthin biosynthesis, bacteria, lycopene => spirilloxanthin (module M01039, complete in this genome)
Step 1: Lycopene <=> 1-Hydroxy-1,2-dihydrolycopene. Lycopene + H2O <=> 1-Hydroxy-1,2-dihydrolycopene (R07519, EC 4.2.1.131). Catalysed by carotenoid 1,2-hydratase: C0V82_18190.
Step 2: 1-Hydroxy-1,2-dihydrolycopene <=> 3,4-Dehydrorhodopin. 1-Hydroxy-1,2-dihydrolycopene + Acceptor <=> 3,4-Dehydrorhodopin + Reduced acceptor (R07520, EC 1.3.99.27). Catalysed by 1-hydroxycarotenoid 3,4-desaturase: C0V82_18185.
Step 3: 3,4-Dehydrorhodopin <=> Anhydrorhodovibrin. 3,4-Dehydrorhodopin + S-Adenosyl-L-methionine <=> Anhydrorhodovibrin + S-Adenosyl-L-homocysteine (R07521, EC 2.1.1.210). Catalysed by demethylspheroidene O-methyltransferase: C0V82_18175.
Step 4: Anhydrorhodovibrin <=> Rhodovibrin. Anhydrorhodovibrin + H2O <=> Rhodovibrin (R07522, EC 4.2.1.131). Catalysed by carotenoid 1,2-hydratase: C0V82_18190.
Step 5: Rhodovibrin <=> Hydroxyspirilloxanthin (R07523, EC 1.3.99.27). Catalysed by 1-hydroxycarotenoid 3,4-desaturase: C0V82_18185.
Step 6: Hydroxyspirilloxanthin <=> Spirilloxanthin. Hydroxyspirilloxanthin + S-Adenosyl-L-methionine <=> Spirilloxanthin + S-Adenosyl-L-homocysteine (R07524, EC 2.1.1.210). Catalysed by demethylspheroidene O-methyltransferase: C0V82_18175.

Ornithine biosynthesis, glutamate => ornithine (module M00028, complete in this genome)
Step 1: L-Glutamate <=> N-Acetyl-L-glutamate. Acetyl-CoA + L-Glutamate <=> CoA + N-Acetyl-L-glutamate (R00259, EC 2.3.1.1). Catalysed by glutamate N-acetyltransferase / amino-acid N-acetyltransferase: C0V82_14640; N-acetylglutamate synthase: C0V82_07055.
Step 2: N-Acetyl-L-glutamate <=> N-Acetyl-L-glutamate 5-phosphate. ATP + N-Acetyl-L-glutamate <=> ADP + N-Acetyl-L-glutamate 5-phosphate (R02649, EC 2.7.2.8). Catalysed by acetylglutamate kinase: argB (C0V82_08975).
Step 3: N-Acetyl-L-glutamate 5-phosphate <=> N-Acetyl-L-glutamate 5-semialdehyde. N-Acetyl-L-glutamate 5-semialdehyde + Orthophosphate + NADP+ <=> N-Acetyl-L-glutamate 5-phosphate + NADPH + H+ (R03443, EC 1.2.1.38). Catalysed by N-acetyl-gamma-glutamyl-phosphate reductase: C0V82_23855.
Step 4: N-Acetyl-L-glutamate 5-semialdehyde <=> N-Acetylornithine. N-Acetylornithine + 2-Oxoglutarate <=> N-Acetyl-L-glutamate 5-semialdehyde + L-Glutamate (R02283, EC 2.6.1.11). Catalysed by acetylornithine/N-succinyldiaminopimelate aminotransferase: C0V82_10760.
Step 5: N-Acetylornithine <=> L-Ornithine. N-Acetylornithine + L-Glutamate <=> L-Ornithine + N-Acetyl-L-glutamate (R02282, EC 2.3.1.35). Catalysed by glutamate N-acetyltransferase / amino-acid N-acetyltransferase: C0V82_14640.

Guanine ribonucleotide biosynthesis, IMP => GDP,GTP (module M00050, complete in this genome)
Step 1: IMP <=> Xanthosine 5'-phosphate. IMP + NAD+ + H2O <=> Xanthosine 5'-phosphate + NADH + H+ (R01130, EC 1.1.1.205). Catalysed by IMP dehydrogenase: C0V82_07440.
Step 2: Xanthosine 5'-phosphate <=> GMP. ATP + Xanthosine 5'-phosphate + Ammonia <=> AMP + Diphosphate + GMP (R01230, EC 6.3.5.2). Catalysed by GMP synthase (glutamine-hydrolysing): guaA (C0V82_05555). Alternatively: ATP + Xanthosine 5'-phosphate + L-Glutamine + H2O <=> AMP + Diphosphate + GMP + L-Glutamate (R01231, EC 6.3.5.2). Catalysed by GMP synthase (glutamine-hydrolysing): guaA.
Step 3: GMP <=> GDP. ATP + GMP <=> ADP + GDP (R00332, EC 2.7.4.8). Catalysed by guanylate kinase: C0V82_06955.
Step 4: GDP <=> GTP. ATP + GDP <=> ADP + GTP (R00330, EC 2.7.4.6). Catalysed by nucleoside-diphosphate kinase: C0V82_13400.

Pyrimidine ribonucleotide biosynthesis, UMP => UDP/UTP,CDP/CTP (module M00052, complete in this genome)
Step 1: UMP <=> UDP. ATP + UMP <=> ADP + UDP (R00158, EC 2.7.4.22). Catalysed by uridylate kinase: C0V82_06070.
Step 2: UDP <=> UTP. ATP + UDP <=> ADP + UTP (R00156, EC 2.7.4.6). Catalysed by nucleoside-diphosphate kinase: C0V82_13400.
Step 3: UTP <=> CTP. ATP + UTP + Ammonia <=> ADP + Orthophosphate + CTP (R00571, EC 6.3.4.2). Catalysed by CTP synthase: C0V82_02615. Alternatively: ATP + UTP + L-Glutamine + H2O <=> ADP + Orthophosphate + CTP + L-Glutamate (R00573, EC 6.3.4.2). Catalysed by CTP synthase: C0V82_02615.
Step 4: CTP <=> CDP. ATP + CDP <=> ADP + CTP (R00570, EC 2.7.4.6). Catalysed by nucleoside-diphosphate kinase: C0V82_13400.

Ectoine biosynthesis, aspartate => ectoine (module M00033, complete in this genome)
Step 1: L-Aspartate <=> 4-Phospho-L-aspartate. Reaction R00480 (C0V82_11815, C0V82_13060), as in step 1 of module M00016.
Step 2: 4-Phospho-L-aspartate <=> L-Aspartate 4-semialdehyde. Reaction R02291 (C0V82_00455, C0V82_07030), as in step 2 of module M00016.
Step 3: L-Aspartate 4-semialdehyde <=> L-2,4-Diaminobutanoate. L-Glutamate + L-Aspartate 4-semialdehyde <=> 2-Oxoglutarate + L-2,4-Diaminobutanoate (R06977, EC 2.6.1.76). Catalysed by diaminobutyrate-2-oxoglutarate transaminase: ectB (C0V82_13045).
Step 4: L-2,4-Diaminobutanoate <=> N(gamma)-Acetyldiaminobutyrate. L-2,4-Diaminobutanoate + Acetyl-CoA <=> N(gamma)-Acetyldiaminobutyrate + CoA (R06978, EC 2.3.1.178). Catalysed by L-2,4-diaminobutyric acid acetyltransferase: ectA (C0V82_13040).
Step 5: N(gamma)-Acetyldiaminobutyrate <=> Ectoine. N(gamma)-Acetyldiaminobutyrate <=> H2O + Ectoine (R06979, EC 4.2.1.108). Catalysed by L-ectoine synthase: C0V82_13050.

Glucuronate degradation, glucuronate => pyruvate + glyceraldehyde-3P (module M00061, complete in this genome)
Step 1: D-Glucuronate <=> D-Fructuronate (R01482, EC 5.3.1.12). Catalysed by glucuronate isomerase: C0V82_16400.
Step 2: D-Fructuronate <=> D-Mannonate. D-Mannonate + NAD+ <=> D-Fructuronate + NADH + H+ (R02454, EC 1.1.1.57). Catalysed by fructuronate reductase: C0V82_24020.
Step 3: D-Mannonate <=> 2-Dehydro-3-deoxy-D-gluconate. D-Mannonate <=> 2-Dehydro-3-deoxy-D-gluconate + H2O (R05606, EC 4.2.1.8). Catalysed by mannonate dehydratase: uxuA (C0V82_24155); mannonate dehydratase: C0V82_25390.
Step 4: 2-Dehydro-3-deoxy-D-gluconate <=> 2-Dehydro-3-deoxy-6-phospho-D-gluconate. ATP + 2-Dehydro-3-deoxy-D-gluconate <=> ADP + 2-Dehydro-3-deoxy-6-phospho-D-gluconate (R01541, EC 2.7.1.45). Catalysed by 2-dehydro-3-deoxygluconokinase: C0V82_23990.
Step 5: 2-Dehydro-3-deoxy-6-phospho-D-gluconate <=> Pyruvate + D-Glyceraldehyde 3-phosphate. 2-Dehydro-3-deoxy-6-phospho-D-gluconate <=> D-Glyceraldehyde 3-phosphate + Pyruvate (R05605, EC 4.1.2.14). Catalysed by 2-dehydro-3-deoxyphosphogluconate aldolase / (4S)-4-hydroxy-2-oxoglutarate aldolase: C0V82_08155, C0V82_23980.

ADP-LDmanHep biosynthesis, sedoheptulose-7P => ADP-LDmanHep (module M00064, complete in this genome)
Step 1: Sedoheptulose 7-phosphate <=> D-glycero-beta-D-manno-Heptose 7-phosphate (R05645, EC 5.3.1.28). Catalysed by D-sedoheptulose 7-phosphate isomerase: C0V82_26605.
Step 2: D-glycero-beta-D-manno-Heptose 7-phosphate <=> D-glycero-beta-D-manno-Heptose 1,7-bisphosphate. ATP + D-glycero-beta-D-manno-Heptose 7-phosphate <=> ADP + D-glycero-beta-D-manno-Heptose 1,7-bisphosphate (R05646, EC 2.7.1.167). Catalysed by D-beta-D-heptose 7-phosphate kinase / D-beta-D-heptose 1-phosphate adenosyltransferase: C0V82_12395.
Step 3: D-glycero-beta-D-manno-Heptose 1,7-bisphosphate <=> D-glycero-beta-D-manno-Heptose 1-phosphate. D-glycero-beta-D-manno-Heptose 1,7-bisphosphate + H2O <=> D-glycero-beta-D-manno-Heptose 1-phosphate + Orthophosphate (R05647, EC 3.1.3.82). Catalysed by D-glycero-D-manno-heptose 1,7-bisphosphate phosphatase: C0V82_26320.
Step 4: D-glycero-beta-D-manno-Heptose 1-phosphate <=> ADP-D-glycero-beta-D-manno-heptose. ATP + D-glycero-beta-D-manno-Heptose 1-phosphate <=> Diphosphate + ADP-D-glycero-beta-D-manno-heptose (R05644, EC 2.7.7.70). Catalysed by D-beta-D-heptose 7-phosphate kinase / D-beta-D-heptose 1-phosphate adenosyltransferase: C0V82_12395.
Step 5: ADP-D-glycero-beta-D-manno-heptose <=> ADP-L-glycero-beta-D-manno-heptose (R05176, EC 5.1.3.20). Catalysed by ADP-L-glycero-D-manno-heptose 6-epimerase: rfaD (C0V82_22275).

Tyrosine degradation, tyrosine => homogentisate (module M00044, complete in this genome)
Step 1: L-Tyrosine <=> 3-(4-Hydroxyphenyl)pyruvate. L-Tyrosine + 2-Oxoglutarate <=> 3-(4-Hydroxyphenyl)pyruvate + L-Glutamate (R00734, EC 2.6.1.1, 2.6.1.57, 2.6.1.9). Catalysed by aspartate aminotransferase: C0V82_04735; histidinol-phosphate aminotransferase: C0V82_16775; aromatic-amino-acid transaminase: C0V82_16880.
Step 2: 3-(4-Hydroxyphenyl)pyruvate <=> Homogentisate. 3-(4-Hydroxyphenyl)pyruvate + Oxygen <=> Homogentisate + CO2 (R02521, EC 1.13.11.27). Catalysed by 4-hydroxyphenylpyruvate dioxygenase: hppD (C0V82_10710).
Step 3: Homogentisate <=> 4-Maleylacetoacetate. Homogentisate + Oxygen <=> 4-Maleylacetoacetate (R02519, EC 1.13.11.5). Catalysed by homogentisate 1,2-dioxygenase: C0V82_09240.
Step 4: 4-Maleylacetoacetate <=> 4-Fumarylacetoacetate (R03181, EC 5.2.1.2). Catalysed by maleylacetoacetate isomerase: maiA (C0V82_09255).
Step 5: 4-Fumarylacetoacetate <=> Acetoacetate + Fumarate. Acetoacetate + Fumarate <=> 4-Fumarylacetoacetate + H2O (R01364, EC 3.7.1.2). Catalysed by fumarylacetoacetate (FAA) hydrolase: C0V82_09245, C0V82_18790.

Histidine degradation, histidine => N-formiminoglutamate => glutamate (module M00045, complete in this genome)
Step 1: L-Histidine <=> Urocanate. L-Histidine <=> Urocanate + Ammonia (R01168, EC 4.3.1.3). Catalysed by histidine ammonia-lyase: hutH (C0V82_21470).
Step 2: Urocanate <=> 4-Imidazolone-5-propanoate. 4-Imidazolone-5-propanoate <=> Urocanate + H2O (R02914, EC 4.2.1.49). Catalysed by urocanate hydratase: C0V82_21480.
Step 3: 4-Imidazolone-5-propanoate <=> N-Formimino-L-glutamate. 4-Imidazolone-5-propanoate + H2O <=> N-Formimino-L-glutamate (R02288, EC 3.5.2.7). Catalysed by imidazolonepropionase: C0V82_21465.
Step 4: N-Formimino-L-glutamate <=> N-Formyl-L-glutamate. N-Formimino-L-glutamate + H2O <=> N-Formyl-L-glutamate + Ammonia (R02286, EC 3.5.3.13). Catalysed by formimidoylglutamate deiminase: C0V82_21455.
Step 5: N-Formyl-L-glutamate <=> L-Glutamate. N-Formyl-L-glutamate + H2O <=> Formate + L-Glutamate (R00525, EC 3.5.1.68). Catalysed by N-formylglutamate deformylase: hutG (C0V82_21475).

Pantothenate biosynthesis, valine/L-aspartate => pantothenate (module M00119, complete in this genome)
Step 1: L-Valine <=> 3-Methyl-2-oxobutanoic acid. Reaction R01214 (C0V82_00220, C0V82_04075), as in step 5 of module M00019.
Step 2: 3-Methyl-2-oxobutanoic acid <=> 2-Dehydropantoate. 5,10-Methylenetetrahydrofolate + 3-Methyl-2-oxobutanoic acid + H2O <=> Tetrahydrofolate + 2-Dehydropantoate (R01226, EC 2.1.2.11). Catalysed by 3-methyl-2-oxobutanoate hydroxymethyltransferase: panB (C0V82_02105).
Step 3: 2-Dehydropantoate <=> (R)-Pantoate. (R)-Pantoate + NADP+ <=> 2-Dehydropantoate + NADPH + H+ (R02472, EC 1.1.1.169). Catalysed by 2-dehydropantoate 2-reductase: C0V82_08900, C0V82_14575, C0V82_17145.
Step 4: New starting compound: L-Aspartate <=> beta-Alanine. L-Aspartate <=> beta-Alanine + CO2 (R00489, EC 4.1.1.11). Catalysed by aspartate 1-decarboxylase: C0V82_10775.
Step 5: (R)-Pantoate + beta-Alanine <=> Pantothenate. ATP + (R)-Pantoate + beta-Alanine <=> AMP + Diphosphate + Pantothenate (R02473, EC 6.3.2.1). Catalysed by pantoate--beta-alanine ligase: C0V82_07980.

Pentose phosphate pathway, non-oxidative phase, fructose-6P => ribose-5P (module M00007, complete in this genome)
Step 1: D-Fructose 6-phosphate + D-Glyceraldehyde 3-phosphate <=> D-Erythrose 4-phosphate + D-Xylulose 5-phosphate (R01067, EC 2.2.1.1). Catalysed by transketolase: tkt (C0V82_02550).
Step 2: D-Erythrose 4-phosphate + D-Fructose 6-phosphate <=> Sedoheptulose 7-phosphate + D-Glyceraldehyde 3-phosphate. Sedoheptulose 7-phosphate + D-Glyceraldehyde 3-phosphate <=> D-Erythrose 4-phosphate + D-Fructose 6-phosphate (R08575, EC 2.2.1.2). Catalysed by transaldolase: fsa (C0V82_02285).
Step 3: Sedoheptulose 7-phosphate + D-Glyceraldehyde 3-phosphate <=> D-Ribose 5-phosphate + D-Xylulose 5-phosphate (R01641, EC 2.2.1.1). Catalysed by transketolase: tkt.
Step 4: D-Xylulose 5-phosphate <=> D-Ribulose 5-phosphate. D-Ribulose 5-phosphate <=> D-Xylulose 5-phosphate (R01529, EC 5.1.3.1). Catalysed by ribulose-phosphate 3-epimerase: C0V82_09120.
Step 5: D-Ribulose 5-phosphate <=> D-Ribose 5-phosphate. D-Ribose 5-phosphate <=> D-Ribulose 5-phosphate (R01056, EC 5.3.1.6). Catalysed by ribose 5-phosphate isomerase B: rpiB (C0V82_23545).

Coenzyme A biosynthesis, pantothenate => CoA (module M00120, complete in this genome)
Step 1: Pantothenate <=> D-4'-Phosphopantothenate. ATP + Pantothenate <=> ADP + D-4'-Phosphopantothenate (R03018, EC 2.7.1.33). Catalysed by type III pantothenate kinase: C0V82_00860.
Step 2: D-4'-Phosphopantothenate <=> (R)-4'-Phosphopantothenoyl-L-cysteine. CTP + D-4'-Phosphopantothenate + L-Cysteine <=> CMP + Diphosphate + (R)-4'-Phosphopantothenoyl-L-cysteine (R04231, EC 6.3.2.5). Catalysed by phosphopantothenoylcysteine decarboxylase / phosphopantothenate---cysteine ligase: coaBC (C0V82_09850).
Step 3: (R)-4'-Phosphopantothenoyl-L-cysteine <=> Pantetheine 4'-phosphate. (R)-4'-Phosphopantothenoyl-L-cysteine <=> Pantetheine 4'-phosphate + CO2 (R03269, EC 4.1.1.36). Catalysed by phosphopantothenoylcysteine decarboxylase / phosphopantothenate---cysteine ligase: coaBC.
Step 4: Pantetheine 4'-phosphate <=> Dephospho-CoA. ATP + Pantetheine 4'-phosphate <=> Diphosphate + Dephospho-CoA (R03035, EC 2.7.7.3). Catalysed by pantetheine-phosphate adenylyltransferase: C0V82_03600.
Step 5: Dephospho-CoA <=> CoA. ATP + Dephospho-CoA <=> ADP + CoA (R00130, EC 2.7.1.24). Catalysed by dephospho-CoA kinase: C0V82_12045.

Biotin biosynthesis, pimeloyl-ACP/CoA => biotin (module M00123, complete in this genome)
Step 1: Pimeloyl-[acyl-carrier protein] <=> 8-Amino-7-oxononanoate. Pimeloyl-[acyl-carrier protein] + L-Alanine <=> 8-Amino-7-oxononanoate + Acyl-carrier protein + CO2 (R10124, EC 2.3.1.47). Catalysed by 8-amino-7-oxononanoate synthase: C0V82_06335, C0V82_25470.
Step 2: New starting compound: Pimeloyl-CoA <=> 8-Amino-7-oxononanoate. Pimeloyl-CoA + L-Alanine <=> 8-Amino-7-oxononanoate + CoA + CO2 (R03210, EC 2.3.1.47). Catalysed by 8-amino-7-oxononanoate synthase: C0V82_06335, C0V82_25470.
Step 3: 8-Amino-7-oxononanoate <=> 7,8-Diaminononanoate. S-Adenosyl-L-methionine + 8-Amino-7-oxononanoate <=> S-Adenosyl-4-methylthio-2-oxobutanoate + 7,8-Diaminononanoate (R03231, EC 2.6.1.62). Catalysed by adenosylmethionine---8-amino-7-oxononanoate aminotransferase: C0V82_25465.
Step 4: 7,8-Diaminononanoate <=> Dethiobiotin. ATP + 7,8-Diaminononanoate + CO2 <=> ADP + Orthophosphate + Dethiobiotin (R03182, EC 6.3.3.3). Catalysed by dethiobiotin synthetase: bioD (C0V82_25455).
Step 5: Dethiobiotin <=> Biotin. Dethiobiotin + Sulfur donor + 2 S-Adenosyl-L-methionine + 2 e- + 2 H+ <=> Biotin + 2 L-Methionine + 2 5'-Deoxyadenosine (R01078, EC 2.8.1.6). Catalysed by biotin synthase: bioB (C0V82_25460).

Galactonate degradation, De Ley-Doudoroff pathway, galactonate => glycerate-3P (module M00552, complete in this genome)
Step 1: D-Galactonate <=> 2-Dehydro-3-deoxy-D-galactonate. D-Galactonate <=> 2-Dehydro-3-deoxy-D-galactonate + H2O (R03033, EC 4.2.1.6). Catalysed by galactonate dehydratase: C0V82_25980.
Step 2: 2-Dehydro-3-deoxy-D-galactonate <=> 2-Dehydro-3-deoxy-6-phospho-D-galactonate. ATP + 2-Dehydro-3-deoxy-D-galactonate <=> ADP + 2-Dehydro-3-deoxy-6-phospho-D-galactonate (R03387, EC 2.7.1.58). Catalysed by 2-dehydro-3-deoxygalactonokinase: C0V82_23765.
Step 3: 2-Dehydro-3-deoxy-6-phospho-D-galactonate <=> D-Glyceraldehyde 3-phosphate. 2-Dehydro-3-deoxy-6-phospho-D-galactonate <=> Pyruvate + D-Glyceraldehyde 3-phosphate (R01064, EC 4.1.2.21). Catalysed by 2-dehydro-3-deoxyphosphogalactonate aldolase: C0V82_23770.
Step 4: D-Glyceraldehyde 3-phosphate <=> 3-Phospho-D-glyceroyl phosphate. Reaction R01061 (gap), as in step 6 of module M00001.
Step 5: 3-Phospho-D-glyceroyl phosphate <=> 3-Phospho-D-glycerate. Reaction R01512 (pgk), as in step 7 of module M00001.

Molybdenum cofactor biosynthesis, GTP => molybdenum cofactor (module M00880, complete in this genome)
Step 1: GTP <=> (8S)-3',8-Cyclo-7,8-dihydroguanosine 5'-triphosphate. GTP + S-Adenosyl-L-methionine + Reduced acceptor <=> (8S)-3',8-Cyclo-7,8-dihydroguanosine 5'-triphosphate + 5'-Deoxyadenosine + L-Methionine + Acceptor (R09394, EC 4.1.99.22). Catalysed by GTP 3',8-cyclase: C0V82_00445.
Step 2: (8S)-3',8-Cyclo-7,8-dihydroguanosine 5'-triphosphate <=> Precursor Z. (8S)-3',8-Cyclo-7,8-dihydroguanosine 5'-triphosphate + H2O <=> Precursor Z + Diphosphate (R11372, EC 4.6.1.17). Catalysed by cyclic pyranopterin monophosphate synthase: moaC (C0V82_01940).
Step 3: Precursor Z <=> Molybdopterin. Precursor Z + 2 Thiocarboxy-[sulfur-carrier protein] <=> Molybdopterin + 2 Sulfur-carrier protein (R09395, EC 2.8.1.12). Catalysed by molybdopterin synthase catalytic subunit: C0V82_02175.
Step 4: Molybdopterin <=> Adenylated molybdopterin. ATP + Molybdopterin <=> Diphosphate + Adenylated molybdopterin (R09726, EC 2.7.7.75). Catalysed by molybdopterin adenylyltransferase: moaB (C0V82_06585).
Step 5: Adenylated molybdopterin <=> Molybdoenzyme molybdenum cofactor. Adenylated molybdopterin + Molybdate <=> Molybdoenzyme molybdenum cofactor + AMP + H2O (R09735, EC 2.10.1.1). Catalysed by molybdopterin molybdotransferase: C0V82_01945, C0V82_15540.

Methionine degradation (module M00035, complete in this genome)
Step 1: L-Methionine <=> S-Adenosyl-L-methionine. Orthophosphate + Diphosphate + S-Adenosyl-L-methionine <=> ATP + L-Methionine + H2O (R00177, EC 2.5.1.6). Catalysed by S-adenosylmethionine synthetase: C0V82_08625.
Step 2: S-Adenosyl-L-methionine <=> S-Adenosyl-L-homocysteine. S-Adenosyl-L-methionine + DNA cytosine <=> S-Adenosyl-L-homocysteine + 5-Methylcytosine in DNA (R04858, EC 2.1.1.37). Catalysed by DNA (cytosine-5)-methyltransferase 1: C0V82_16340.
Step 3: S-Adenosyl-L-homocysteine <=> L-Homocysteine. S-Adenosyl-L-homocysteine + H2O <=> Adenosine + L-Homocysteine (R00192, EC 3.13.2.1). Catalysed by adenosylhomocysteinase: C0V82_14785.
Step 4: L-Serine + L-Homocysteine <=> L-Cystathionine. L-Serine + L-Homocysteine <=> L-Cystathionine + H2O (R01290, EC 4.2.1.22). Catalysed by cystathionine beta-synthase: C0V82_08245.

Adenine ribonucleotide biosynthesis, IMP => ADP,ATP (module M00049, complete in this genome)
Step 1: IMP <=> N6-(1,2-Dicarboxyethyl)-AMP. GTP + IMP + L-Aspartate <=> GDP + Orthophosphate + N6-(1,2-Dicarboxyethyl)-AMP (R01135, EC 6.3.4.4). Catalysed by adenylosuccinate synthase: C0V82_12610.
Step 2: N6-(1,2-Dicarboxyethyl)-AMP <=> AMP. N6-(1,2-Dicarboxyethyl)-AMP <=> Fumarate + AMP (R01083, EC 4.3.2.2). Catalysed by adenylosuccinate lyase: C0V82_12115.
Step 3: AMP <=> ADP. ATP + AMP <=> 2 ADP (R00127, EC 2.7.4.3). Catalysed by adenylate kinase: C0V82_15260.
Step 4: ADP <=> ATP. ATP + NDP <=> ADP + Nucleoside triphosphate (R00331, EC 2.7.4.6). Catalysed by nucleoside-diphosphate kinase: C0V82_13400.

Entner-Doudoroff pathway, glucose-6P => glyceraldehyde-3P + pyruvate (module M00008, complete in this genome)
Step 1: beta-D-Glucose 6-phosphate <=> D-Glucono-1,5-lactone 6-phosphate. beta-D-Glucose 6-phosphate + NADP+ <=> D-Glucono-1,5-lactone 6-phosphate + NADPH + H+ (R02736, EC 1.1.1.363, 1.1.1.49). Catalysed by glucose-6-phosphate 1-dehydrogenase: zwf (C0V82_08140).
Step 2: D-Glucono-1,5-lactone 6-phosphate <=> 6-Phospho-D-gluconate. D-Glucono-1,5-lactone 6-phosphate + H2O <=> 6-Phospho-D-gluconate (R02035, EC 3.1.1.31). Catalysed by 6-phosphogluconolactonase: pgl (C0V82_08145); 6-phosphogluconolactonase: C0V82_20175.
Step 3: 6-Phospho-D-gluconate <=> 2-Dehydro-3-deoxy-6-phospho-D-gluconate. 6-Phospho-D-gluconate <=> 2-Dehydro-3-deoxy-6-phospho-D-gluconate + H2O (R02036, EC 4.2.1.12). Catalysed by phosphogluconate dehydratase: C0V82_08150.
Step 4: 2-Dehydro-3-deoxy-6-phospho-D-gluconate <=> D-Glyceraldehyde 3-phosphate + Pyruvate. Reaction R05605 (C0V82_08155, C0V82_23980), as in step 5 of module M00061.

Assimilatory sulfate reduction, sulfate => H2S (module M00176, complete in this genome)
Step 1: Sulfate <=> Adenylyl sulfate. ATP + Sulfate <=> Diphosphate + Adenylyl sulfate (R00529, EC 2.7.7.4). Catalysed by bifunctional enzyme CysN/CysC: cysC (C0V82_24725), C0V82_26345; sulfate adenylyltransferase subunit 2: C0V82_24720, C0V82_26350.
Step 2: Adenylyl sulfate <=> 3'-Phosphoadenylyl sulfate. ATP + Adenylyl sulfate <=> ADP + 3'-Phosphoadenylyl sulfate (R00509, EC 2.7.1.25). Catalysed by bifunctional enzyme CysN/CysC: cysC, C0V82_26345.
Step 3: 3'-Phosphoadenylyl sulfate <=> Sulfite. Thioredoxin + 3'-Phosphoadenylyl sulfate <=> Thioredoxin disulfide + Sulfite + Adenosine 3',5'-bisphosphate (R02021, EC 1.8.4.8). Catalysed by phosphoadenosine phosphosulfate reductase: C0V82_24715.
Step 4: Sulfite <=> Hydrogen sulfide. Hydrogen sulfide + 3 NADP+ + 3 H2O <=> Sulfite + 3 NADPH + 3 H+ (R00858, EC 1.8.1.2). Catalysed by sulfite reductase (NADPH) flavoprotein alpha-component: C0V82_24745; sulfite reductase (NADPH) hemoprotein beta-component: C0V82_24705.

Glycine cleavage system (module M00621, complete in this genome)
Step 1: Glycine + Lipoylprotein <=> [Protein]-S8-aminomethyldihydrolipoyllysine + CO2 (R03425, EC 1.4.4.2). Catalysed by glycine cleavage system P protein (glycine dehydrogenase) subunit 1: C0V82_09425; glycine cleavage system P protein (glycine dehydrogenase) subunit 2: C0V82_09430.
Step 2: [Protein]-S8-aminomethyldihydrolipoyllysine + Tetrahydrofolate <=> Dihydrolipoylprotein + 5,10-Methylenetetrahydrofolate + Ammonia (R04125, EC 2.1.2.10). Catalysed by glycine cleavage system T protein (aminomethyltransferase): gcvT (C0V82_09415).
Step 3: Dihydrolipoylprotein <=> Lipoylprotein. Dihydrolipoylprotein + NAD+ <=> Lipoylprotein + NADH + H+ (R03815, EC 1.8.1.4). Catalysed by dihydrolipoyl dehydrogenase: lpdA, C0V82_05020.
Step 4: From the substrate of step 2: Glycine + Tetrahydrofolate <=> Ammonia + 5,10-Methylenetetrahydrofolate. Glycine + Tetrahydrofolate + NAD+ <=> 5,10-Methylenetetrahydrofolate + Ammonia + CO2 + NADH + H+ (R01221, EC 1.4.1.27). Catalysed by glycine cleavage system P protein (glycine dehydrogenase) subunit 1: C0V82_09425; glycine cleavage system P protein (glycine dehydrogenase) subunit 2: C0V82_09430; dihydrolipoyl dehydrogenase: lpdA, C0V82_05020; glycine cleavage system T protein (aminomethyltransferase): gcvT; glycine cleavage system H protein: gcvH (C0V82_09420).

Leucine biosynthesis, 2-oxoisovalerate => 2-oxoisocaproate (module M00432, complete in this genome)
Step 1: 3-Methyl-2-oxobutanoic acid + Acetyl-CoA <=> alpha-Isopropylmalate. alpha-Isopropylmalate + CoA <=> Acetyl-CoA + 3-Methyl-2-oxobutanoic acid + H2O (R01213, EC 2.3.3.13). Catalysed by 2-isopropylmalate synthase: C0V82_04775, C0V82_06855.
Step 2: alpha-Isopropylmalate => (2R,3S)-3-Isopropylmalate. alpha-Isopropylmalate <=> 2-Isopropylmaleate + H2O (R03968, EC 4.2.1.33). Catalysed by 3-isopropylmalate/(R)-2-methylmalate dehydratase large subunit: leuC (C0V82_09800), C0V82_13885, leuC (C0V82_17440), C0V82_18490; 3-isopropylmalate/(R)-2-methylmalate dehydratase small subunit: leuD (C0V82_13890), leuD (C0V82_14530), leuD (C0V82_17445), leuD (C0V82_18495). Then: (2R,3S)-3-Isopropylmalate <=> 2-Isopropylmaleate + H2O (R04001, EC 4.2.1.33). Catalysed by 3-isopropylmalate/(R)-2-methylmalate dehydratase large subunit: leuC, C0V82_13885, C0V82_18490; 3-isopropylmalate/(R)-2-methylmalate dehydratase small subunit: leuD.
Step 3: (2R,3S)-3-Isopropylmalate <=> 4-Methyl-2-oxopentanoate. (2R,3S)-3-Isopropylmalate + NAD+ <=> (2S)-2-Isopropyl-3-oxosuccinate + NADH + H+ (R04426, EC 1.1.1.85). Catalysed by 3-isopropylmalate dehydrogenase: leuB (C0V82_14525). Then: 4-Methyl-2-oxopentanoate + CO2 <=> (2S)-2-Isopropyl-3-oxosuccinate (R01652). Non-enzymatic.

Fatty acid biosynthesis, initiation (module M00082, complete in this genome)
Step 1: Acetyl-CoA <=> Malonyl-CoA. ATP + Acetyl-CoA + HCO3- <=> ADP + Orthophosphate + Malonyl-CoA (R00742, EC 6.4.1.2). Catalysed by acetyl-CoA carboxylase, biotin carboxylase subunit: accC (C0V82_04035); acetyl-CoA carboxylase carboxyl transferase subunit alpha: C0V82_12645; acetyl-CoA carboxylase carboxyl transferase subunit beta: C0V82_07840; acetyl-CoA carboxylase biotin carboxyl carrier protein: accB (C0V82_04040).
Step 2: Malonyl-CoA <=> Malonyl-[acyl-carrier protein]. Malonyl-CoA + Acyl-carrier protein <=> CoA + Malonyl-[acyl-carrier protein] (R01626, EC 2.3.1.39). Catalysed by [acyl-carrier-protein] S-malonyltransferase: fabD (C0V82_02850).
Step 3: From the substrate of step 1: Acetyl-CoA <=> Acetyl-[acyl-carrier protein]. Reaction R01624. No gene is listed for this step.
Step 4: Acetyl-[acyl-carrier protein] + Malonyl-[acyl-carrier protein] <=> Acetoacetyl-[acp]. Reaction R04355 (fabF), as in step 1 of module M00083.
  Alternative to steps 3-4: Acetyl-CoA + Malonyl-[acyl-carrier protein] <=> Acetoacetyl-[acp]. Acetyl-CoA + Malonyl-[acyl-carrier protein] <=> Acetoacetyl-[acp] + CoA + CO2 (R10707, EC 2.3.1.180). Catalysed by 3-oxoacyl-[acyl-carrier-protein] synthase III: C0V82_16635, C0V82_17805, C0V82_19030.

dTDP-L-Rha biosynthesis, Glc-1P => dTDP-L-Rha (module M00793, complete in this genome)
Step 1: D-Glucose 1-phosphate <=> dTDP-glucose. dTTP + D-Glucose 1-phosphate <=> Diphosphate + dTDP-glucose (R02328, EC 2.7.7.24). Catalysed by glucose-1-phosphate thymidylyltransferase: rfbA (C0V82_21770).
Step 2: dTDP-glucose <=> dTDP-4-oxo-6-deoxy-D-glucose. dTDP-glucose <=> dTDP-4-oxo-6-deoxy-D-glucose + H2O (R06513, EC 4.2.1.46). Catalysed by dTDP-glucose 4,6-dehydratase: rfbB (C0V82_21775).
Step 3: dTDP-4-oxo-6-deoxy-D-glucose <=> dTDP-4-dehydro-beta-L-rhamnose (R06514, EC 5.1.3.13). Catalysed by dTDP-4-dehydrorhamnose 3,5-epimerase: rfbC (C0V82_21780).
Step 4: dTDP-4-dehydro-beta-L-rhamnose <=> dTDP-L-rhamnose. dTDP-L-rhamnose + NADP+ <=> dTDP-4-dehydro-beta-L-rhamnose + NADPH + H+ (R02777, EC 1.1.1.133). Catalysed by dTDP-4-dehydrorhamnose reductase: rfbD (C0V82_21765).

Glycogen biosynthesis, glucose-1P => glycogen/starch (module M00854, complete in this genome)
Step 1: D-Glucose 1-phosphate <=> UDP-glucose. UTP + D-Glucose 1-phosphate <=> Diphosphate + UDP-glucose (R00289, EC 2.7.7.9). Catalysed by UTP--glucose-1-phosphate uridylyltransferase: galU (C0V82_08530).
Step 2: UDP-glucose <=> Amylose. Reaction R00292. No gene is listed for this step.
Step 3: From the substrate of step 1: D-Glucose 1-phosphate <=> ADP-glucose. ATP + D-Glucose 1-phosphate <=> Diphosphate + ADP-glucose (R00948, EC 2.7.7.27). Catalysed by glucose-1-phosphate adenylyltransferase: glgC (C0V82_09000).
Step 4: ADP-glucose <=> Amylose. ADP-glucose + Amylose <=> ADP + Amylose (R02421, EC 2.4.1.21). Catalysed by starch synthase: C0V82_08980.
Step 5: Amylose <=> Starch (R02110, EC 2.4.1.18). Catalysed by 1,4-alpha-glucan branching enzyme: C0V82_08130.

Lipoic acid biosynthesis, plants and bacteria, octanoyl-ACP => dihydrolipoyl-E2/H (module M00881, complete in this genome)
Step 1: Octanoyl-[acp] <=> [Lipoyl-carrier protein E2]-N6-octanoyl-L-lysine. Octanoyl-[acp] + Lipoyl-carrier protein E2 <=> [Lipoyl-carrier protein E2]-N6-octanoyl-L-lysine + Acyl-carrier protein (R12427, EC 2.3.1.181). Catalysed by lipoyl(octanoyl) transferase: C0V82_04770.
Step 2: [Lipoyl-carrier protein E2]-N6-octanoyl-L-lysine <=> Enzyme N6-(dihydrolipoyl)lysine. [Lipoyl-carrier protein E2]-N6-octanoyl-L-lysine + [Fe-S] cluster scaffold protein carrying a [4Fe-4S]2+ cluster + 2 S-Adenosyl-L-methionine + 2 Reduced [2Fe-2S] ferredoxin + 8 H+ <=> Enzyme N6-(dihydrolipoyl)lysine + [Fe-S] cluster scaffold protein + 2 Hydrogen sulfide + 4 Fe2+ + 2 L-Methionine + 2 5'-Deoxyadenosine + 2 Oxidized [2Fe-2S] ferredoxin (R12423, EC 2.8.1.8). Catalysed by lipoyl synthase: lipA (C0V82_05015).
Step 3: From the substrate of step 1: Octanoyl-[acp] <=> [Glycine cleavage system H]-N6-octanoyl-L-lysine. Octanoyl-[acp] + Glycine cleavage system H <=> [Glycine cleavage system H]-N6-octanoyl-L-lysine + Acyl-carrier protein (R12428, EC 2.3.1.181). Catalysed by lipoyl(octanoyl) transferase: C0V82_04770.
Step 4: [Glycine cleavage system H]-N6-octanoyl-L-lysine <=> Dihydrolipoylprotein. [Glycine cleavage system H]-N6-octanoyl-L-lysine + [Fe-S] cluster scaffold protein carrying a [4Fe-4S]2+ cluster + 2 S-Adenosyl-L-methionine + 2 Reduced [2Fe-2S] ferredoxin + 8 H+ <=> Dihydrolipoylprotein + [Fe-S] cluster scaffold protein + 2 Hydrogen sulfide + 4 Fe2+ + 2 L-Methionine + 2 5'-Deoxyadenosine + 2 Oxidized [2Fe-2S] ferredoxin (R12424, EC 2.8.1.8). Catalysed by lipoyl synthase: lipA.

Guanine ribonucleotide degradation, GMP => Urate (module M00959, complete in this genome)
Step 1: GMP <=> Guanosine. GMP + H2O <=> Guanosine + Orthophosphate (R01227, EC 3.1.3.5). Catalysed by 5'/3'-nucleotidase: C0V82_03800, C0V82_04105.
Step 2: Guanosine <=> Guanine. Guanosine + Orthophosphate <=> Guanine + alpha-D-Ribose 1-phosphate (R02147, EC 2.4.2.1). Catalysed by purine-nucleoside/S-methyl-5'-thioadenosine phosphorylase / adenosine deaminase: C0V82_00980.
Step 3: Guanine <=> Xanthine. Guanine + H2O <=> Xanthine + Ammonia (R01676, EC 3.5.4.3). Catalysed by guanine deaminase: C0V82_04900.
Step 4: Xanthine <=> Urate. Reaction R02103 (xdhA, xdhB), as in step 7 of module M00958.

Serine biosynthesis, glycerate-3P => serine (module M00020, complete in this genome)
Step 1: 3-Phospho-D-glycerate <=> 3-Phosphonooxypyruvate. 3-Phospho-D-glycerate + NAD+ <=> 3-Phosphonooxypyruvate + NADH + H+ (R01513, EC 1.1.1.95). Catalysed by D-3-phosphoglycerate dehydrogenase / 2-oxoglutarate reductase: C0V82_06200.
Step 2: 3-Phosphonooxypyruvate <=> O-Phospho-L-serine. O-Phospho-L-serine + 2-Oxoglutarate <=> 3-Phosphonooxypyruvate + L-Glutamate (R04173, EC 2.6.1.52). Catalysed by phosphoserine aminotransferase: C0V82_06205.
Step 3: O-Phospho-L-serine <=> L-Serine. O-Phospho-L-serine + H2O <=> L-Serine + Orthophosphate (R00582, EC 3.1.3.3). Catalysed by phosphoserine phosphatase: serB (C0V82_02770).

Phenylalanine biosynthesis, chorismate => phenylpyruvate => phenylalanine (module M00024, complete in this genome)
Step 1: Chorismate <=> Prephenate (R01715, EC 5.4.99.5). Catalysed by chorismate mutase / prephenate dehydratase: C0V82_11680.
